Glycolysis/gluconeogenesis in Escherichia coli P0299438 5
Subsystem of AGORA2 Escherichia coli P0299438 5, a genome-scale metabolic model of Escherichia coli P0299438 5, version 2.01. It holds 33 reactions and 42 genes.

- H2O + Salicin 6-phosphate -> 2-(Hydroxymethyl)phenol + D-Glucose 6-phosphate in the cytosol. 6-phospho-beta-glucosidase (EC 3.2.1.86), encoded by ECP02994385_RS15930 or ECP02994385_RS08590 or ECP02994385_RS21065.
- D-Glucose 6-phosphate <-> beta-D-glucose 6-phosphate in the cytosol. alpha-D-Glucose 6-phosphate ketol-isomerase (EC 5.3.1.9), encoded by ECP02994385_RS22895.
- beta-D-glucose 6-phosphate <-> D-Fructose 6-phosphate in the cytosol. beta-D-Glucose 6-phosphate ketol-isomerase (EC 5.3.1.9), encoded by ECP02994385_RS22895.
- ATP + D-Fructose 6-phosphate -> ADP + D-Fructose 1,6-bisphosphate + H+ in the cytosol. Phosphofructokinase (EC 2.7.1.11), encoded by 1116040.3.1829_23.peg or 1116040.3.4365_22.peg.
- D-Fructose 1,6-bisphosphate <-> Dihydroxyacetone phosphate + Glyceraldehyde 3-phosphate in the cytosol. Fructose-Bisphosphate Aldolase (EC 4.1.2.13), encoded by 1116040.3.2274_4.peg or 1116040.3.3132_5.peg.
- Dihydroxyacetone phosphate <-> Glyceraldehyde 3-phosphate in the cytosol. Triose-Phosphate Isomerase (EC 5.3.1.1), encoded by 1116040.3.4368_45.peg.
- Glyceraldehyde 3-phosphate + NAD+ + phosphate <-> 3-Phospho-D-glyceroyl phosphate + H+ + NADH in the cytosol. Glyceraldehyde-3-Phosphate Dehydrogenase (EC 1.2.1.12, 1.2.1.59), encoded by 1116040.3.1542_11.peg.
- 3-Phospho-D-glyceroyl phosphate + H2O -> 3-Phospho-D-glycerate + H+ + phosphate in the cytosol. Acylphosphatase (EC 3.6.1.7), encoded by ECP02994385_RS05470.
- 3-Phospho-D-glycerate + ATP <-> 3-Phospho-D-glyceroyl phosphate + ADP in the cytosol. Phosphoglycerate Kinase (EC 2.7.2.3), encoded by 1116040.3.3133_30.peg.
- D-Glycerate 2-phosphate <-> 3-Phospho-D-glycerate in the cytosol. Phosphoglycerate Mutase (EC 5.4.2.1, 5.4.2.11, 5.4.2.12), encoded by 1116040.3.4930_33.peg or 1116040.3.751_33.peg.
- D-Fructose 1,6-bisphosphate + H2O -> D-Fructose 6-phosphate + phosphate in the cytosol. Fructose-Bisphosphatase (EC 3.1.3.11), encoded by 1116040.3.3142_10.peg or 1116040.3.4374_10.peg or 1116040.3.4758_8.peg.
- D-Glucose 6-phosphate <-> D-Fructose 6-phosphate in the cytosol. Glucose-6-Phosphate Isomerase (EC 5.3.1.9), encoded by 1116040.3.4474_27.peg.
- beta D-Glucose 1-phosphate <-> beta-D-glucose 6-phosphate in the cytosol. phosphoglucomutase (EC 5.4.2.2), encoded by ECP02994385_RS07660.
- D-Glucose 1-phosphate <-> D-Glucose 6-phosphate in the cytosol. Phosphoglucomutase (EC 5.4.2.2, 5.4.2.5, 5.4.2.8), encoded by ECP02994385_RS03550.
- H2O + Salicin 6-phosphate -> 2-(Hydroxymethyl)phenol + beta-D-glucose 6-phosphate in the cytosol. Salicin 6 phosphate glucohydrolase (EC 3.2.1.86), encoded by ECP02994385_RS14865 or (ECP02994385_RS21065 or ECP02994385_RS08590 or ECP02994385_RS15930).
- Arbutin 6-phosphate + H2O -> D-Glucose 6-phosphate + Hydroquinone in the cytosol. Arbutin 6-phosphate glucohydrolase (EC 3.2.1.86), encoded by ECP02994385_RS15930 or ECP02994385_RS21065 or ECP02994385_RS08590.
- Arbutin 6-phosphate + H2O -> beta-D-glucose 6-phosphate + Hydroquinone in the cytosol. Arbutin 6-phosphate glucohydrolase (EC 3.2.1.86), encoded by ECP02994385_RS14865 or (ECP02994385_RS08590 or ECP02994385_RS21065 or ECP02994385_RS15930).
- Acetate + ATP + CoA -> Acetyl-CoA + AMP + Diphosphate in the cytosol. Acetyl Coenzyme A Synthetase (EC 6.2.1.1), encoded by ECP02994385_RS25670 or ECP02994385_RS23385.
- S-Acetyldihydrolipoamide + CoA <-> Acetyl-CoA + dihydrolipoamide in the cytosol. pyruvate dehydrogenase (dihydrolipoamide) reversible (EC 2.3.1.12), encoded by ECP02994385_RS00570.
- dihydrolipoamide + NAD+ -> H+ + lipoamide + NADH in the cytosol. pyruvate dehydrogenase (dihydrolipoamide dehydrogenase) (EC 1.8.1.4), encoded by ECP02994385_RS00575 or ECP02994385_RS00575 or ECP02994385_RS01650.
- Ethanol + NAD+ <-> Acetaldehyde + H+ + NADH in the cytosol. alcohol dehydrogenase (ethanol) (EC 1.1.1.1, 1.1.1.71), encoded by ECP02994385_RS07100 or ECP02994385_RS08305 or ECP02994385_RS01785 or ECP02994385_RS23275 or ECP02994385_RS20220.
- 6-Phospho-beta-D-glucosyl-(1,4)-D-glucose + H2O -> D-Glucose 6-phosphate + D-glucose in the cytosol. 6-phospho-beta-glucosidase (EC 3.2.1.86), encoded by ECP02994385_RS15930 or ECP02994385_RS21065 or ECP02994385_RS08590.
- beta D-glucose <-> D-glucose in the cytosol. aldose 1-epimerase (glucose), reversible (EC 5.1.3.3), encoded by ECP02994385_RS03890.
- ATP + D-glucose -> ADP + D-Glucose 6-phosphate + H+ in the cytosol. Hexokinase (D-Glucose:ATP) (EC 2.7.1.1, 2.7.1.2), encoded by ECP02994385_RS13380.
- D-Glycerate 2-phosphate <-> H2O + Phosphoenolpyruvate in the cytosol. Enolase (EC 4.2.1.11), encoded by 1116040.3.2973_3.peg.
- ADP + H+ + Phosphoenolpyruvate -> ATP + Pyruvate in the cytosol. Pyruvate Kinase (EC 2.7.1.40), encoded by 1116040.3.1780_36.peg or 1116040.3.1971_36.peg.
- L-lactate + NAD+ <-> H+ + NADH + Pyruvate in the cytosol. L-Lactate Dehydrogenase (EC 1.1.1.27), encoded by ECP02994385_RS20360.
- ATP + H2O + Pyruvate -> AMP + 2 H+ + Phosphoenolpyruvate + phosphate in the cytosol. phosphoenolpyruvate synthase (EC 2.7.9.2), encoded by ECP02994385_RS09320.
- ATP + D-Fructose 1-phosphate -> ADP + D-Fructose 1,6-bisphosphate + H+ in the cytosol. fructose-1-phosphate kinase (EC 2.7.1.56), encoded by ECP02994385_RS12050 and unknown gene.
- D-Glucose 1-phosphate + H2O -> D-glucose + phosphate in the cytosol. Glucose-1-phosphatase, irreversible, encoded by ECP02994385_RS05650.
- ATP + D-Glucose 1-phosphate + H+ -> ADP alpha-D-glucoside(2-) + Diphosphate in the cytosol. glucose-1-phosphate adenylyltransferase (EC 2.7.7.27), encoded by ECP02994385_RS19320 and unknown gene.
- ATP + beta D-glucose -> ADP + beta-D-glucose 6-phosphate + H+ in the cytosol. ATPD-glucose 6-phosphotransferase (EC 2.7.1.1), encoded by ECP02994385_RS13380.
- ATP + D-Tagatose 6-phosphate -> ADP + H+ + D-Tagatose 1,6-biphosphate in the cytosol. Phosphofructokinase (EC 2.7.1.11), encoded by (unknown gene and ECP02994385_RS12050) or ECP02994385_RS22300.

Genes: ECP02994385_RS15930, ECP02994385_RS08590, ECP02994385_RS21065, ECP02994385_RS14865, ECP02994385_RS25670, ECP02994385_RS23385, ECP02994385_RS05470, ECP02994385_RS07100, ECP02994385_RS08305, ECP02994385_RS01785, ECP02994385_RS23275, ECP02994385_RS20220, 1116040.3.2973_3.peg, 1116040.3.2274_4.peg, 1116040.3.3132_5.peg, 1116040.3.3142_10.peg, 1116040.3.4374_10.peg, 1116040.3.4758_8.peg, ECP02994385_RS12050, ECP02994385_RS05650, ECP02994385_RS22895, ECP02994385_RS03890, 1116040.3.1542_11.peg, ECP02994385_RS19320, ECP02994385_RS13380, ECP02994385_RS20360, ECP02994385_RS00570, ECP02994385_RS00575, ECP02994385_RS01650, 1116040.3.1829_23.peg, 1116040.3.4365_22.peg, ECP02994385_RS22300, 1116040.3.4474_27.peg, 1116040.3.3133_30.peg, 1116040.3.4930_33.peg, 1116040.3.751_33.peg, ECP02994385_RS03550, ECP02994385_RS07660, ECP02994385_RS09320, 1116040.3.1780_36.peg, 1116040.3.1971_36.peg, 1116040.3.4368_45.peg